A KEGG organism pathway
Organism: Sphingobium sp. CAP-1 (Prokaryotes > Bacteria > Alphaproteobacteria > Sphingobium)
The steps and any description are KEGG's general ones. This genome's genes are matched to them by orthology.
Only part of this genome's gene assignments is listed here.

Genes:
* hutH (GL174_02775): histidine ammonia-lyase [K01745; EC 4.3.1.3]

This pathway is Cornified envelope formation - Sphingobium sp. CAP-1.
KEGG pathway spca04382
Class: Organismal Systems > Development and regeneration
